# Cardiolipin Biosynthesis CL(18:0/20:2(11Z,14Z)/20:5(5Z,8Z,11Z,14Z,17Z)/18:0) (SMP0213124)

Organism: Homo sapiens
Category: Metabolite Pathway / Metabolic

## Reactions among these elements
1. Dihydroxyacetone phosphate + NADH => Glycerol 3-phosphate + NAD; enzyme: Glycerol-3-phosphate dehydrogenase [NAD(+)], cytoplasmic (GPD1)
2. LysoPA(18:0/0:0) + Eicosadienoyl-CoA => Coenzyme A + PA(18:0/20:2(11Z,14Z)); enzyme: 1-Acyl-sn-glycerol-3-phosphate acyltransferase epsilon

## Proteins
Glycerol-3-phosphate dehydrogenase [NAD(+)], cytoplasmic (GPD1, P21695); 1-Acyl-sn-glycerol-3-phosphate acyltransferase epsilon (AGPAT5, Q9NUQ2); Phosphatidate cytidylyltransferase 2 (CDS2, O95674); CDP-diacylglycerol--glycerol-3-phosphate 3-phosphatidyltransferase, mitochondrial (PGS1, Q32NB8); Phosphatidylglycerophosphatase and protein-tyrosine phosphatase 1 (PTPMT1, Q8WUK0); Cardiolipin synthase (CRLS1, Q9UJA2); Glycerol-3-phosphate acyltransferase

## Genes in the diagram
GPAM

## Metabolites
Coenzyme A; Cytidine monophosphate; Cytidine triphosphate; Dihydroxyacetone phosphate; Eicosadienoyl-CoA; Glycerol 3-phosphate; Heptadecanoyl-CoA; Hydrogen Ion; LysoPA(18:0/0:0); NAD; NADH; PA(18:0/20:2(11Z,14Z)); PG(16:0/16:0); Phosphate; Pyrophosphate; Water

## Description
Cardiolipin (CL) is an important component of the inner mitochondrial membrane where it constitutes about 20% of the total lipid composition. It is essential for the optimal function of numerous enzymes that are involved in mitochondrial energy metabolism (Wikipedia). Cardiolipin biosynthesis occurs mainly in the mitochondria, but there also exists an alternative synthesis route for CDP-diacylglycerol that takes place in the endoplasmic reticulum. This second route may supplement this pathway. All membrane-localized enzymes are coloured dark green in the image. First, dihydroxyacetone phosphate (or glycerone phosphate) from glycolysis is used by the cytosolic enzyme glycerol-3-phosphate dehydrogenase [NAD(+)] to synthesize sn-glycerol 3-phosphate. Second, the mitochondrial outer membrane enzyme glycerol-3-phosphate acyltransferase esterifies an acyl-group to the sn-1 position of sn-glycerol 3-phosphate to form 1-acyl-sn-glycerol 3-phosphate (lysophosphatidic acid or LPA). Third, the enzyme 1-acyl-sn-glycerol-3-phosphate acyltransferase converts LPA into phosphatidic acid (PA or 1,2-diacyl-sn-glycerol 3-phosphate) by esterifying an acyl-group to the sn-2 position of the glycerol backbone. PA is then transferred to the inner mitochondrial membrane to continue cardiolipin synthesis. Fourth, magnesium-dependent phosphatidate cytidylyltransferase catalyzes the conversion of PA into CDP-diacylglycerol. Fifth, CDP-diacylglycerol--glycerol-3-phosphate 3-phosphatidyltransferase synthesizes phosphatidylglycerophosphate (PGP). Sixth, phosphatidylglycerophosphatase and protein-tyrosine phosphatase dephosphorylates PGP to form phosphatidylglycerol (PG). Last, cardiolipin synthase catalyzes the synthesis of cardiolipin by transferring a phosphatidyl group from a second CDP-diacylglycerol to PG. It requires a divalent metal cation cofactor.

## References
PMID 16678169, PMID 21173190, PMID 22409430, PMID 18238778, PMID 16460752, PMID 24549054, PMID 7772607, PMID 14702039, PMID 17974005